One subsystem of NT5005 (franciscozorrilla/melanie_screen_GEMs), a genome-scale metabolic model of an organism or community that the file does not name: 16 reactions and 13 genes.
The model file names no subsystems; reactions are grouped by the subsystem or pathway that their identifiers have in BiGG, VMH, KEGG or MetaCyc, so a group may be only a fragment of its pathway.

1. ATP synthase (four protons for one ATP) (periplasm), EC 3.6.3.14
   ADP [cytosol] + Phosphate [cytosol] + 4 H+ [periplasm] → ATP [cytosol] + 3 H+ [cytosol] + H2O [cytosol]
   Genes: NZ_CP022413_2_1169 or (NZ_CP022413_2_1164 and NZ_CP022413_2_1167) or (NZ_CP022413_2_1169 and NZ_CP022413_2_1170)

2. Calcium transport via ABC system, EC 3.6.3.8
   ATP [cytosol] + H2O [cytosol] + Calcium [extracellular space] → ADP [cytosol] + Calcium [cytosol] + H+ [cytosol] + Phosphate [cytosol]
   Genes: NZ_CP022413_2_2837

3. Cytochrome oxidase bd (ubiquinol-8: 2 protons) (periplasm)
   2 H+ [cytosol] + 0.5 O2 [cytosol] + Ubiquinol-8 [cytosol] → H2O [cytosol] + Ubiquinone-8 [cytosol] + 2 H+ [periplasm]

4. NADH dehydrogenase (ubiquinone-8 )
   H+ + NADH + Ubiquinone-8 → NAD+ + Ubiquinol-8  (cytosol)
   Genes: NZ_CP022413_2_614

5. Nitrite Reductase (NADH), EC 1.7.1.4
   5 H+ + 3 NADH + Nitrite → 2 H2O + 3 NAD+ + Ammonium  (cytosol)
   Genes: NZ_CP022413_2_600

6. Tetrathionate Dehydrogenase ubiquinone 8  periplasm
   Ubiquinol-8 [cytosol] + Tetrathionate [periplasm] → Ubiquinone-8 [cytosol] + 2 H+ [periplasm] + 2 Thiosulfate [periplasm]

7. Thioredoxin reductase (NADPH), EC 1.8.1.9
   H+ + NADPH + Oxidized thioredoxin → NADP+ + Reduced thioredoxin  (cytosol)
   Genes: NZ_CP022413_2_1161 or NZ_CP022413_2_1162 or NZ_CP022413_2_2556 or NZ_CP022413_2_536 or (NZ_CP022413_2_1161 and NZ_CP022413_2_1162)

8. CYO1a
   2 H+ [cytosol] + 2 Ferricytochrome c [cytosol] + Ubiquinol [cytosol] → 2 H+ [extracellular space] + 2 Ferrocytochrome c C42H53FeN8O6S2 [cytosol] + Ubiquinone [cytosol]

9. CYO1b
   0.5 O2 + 2 Ferrocytochrome c C42H53FeN8O6S2 → H2O + 2 Ferricytochrome c  (cytosol)

10. Cytochrome oxidase bd (menaquinol-8: 2 protons) (periplasm)
   2 H+ [cytosol] + Menaquinol 8 [cytosol] + 0.5 O2 [cytosol] → H2O [cytosol] + Menaquinone 8 [cytosol] + 2 H+ [periplasm]
   Genes: NZ_CP022413_2_2386

11. NADH dehydrogenase (menaquinone-8 & 0 protons)
   H+ + Menaquinone 8 + NADH → Menaquinol 8 + NAD+  (cytosol)
   Genes: NZ_CP022413_2_614

12. NADH dehydrogenase (menaquinone-8 & 3 protons) (periplasm), EC 1.6.5.3
   4 H+ [cytosol] + Menaquinone 8 [cytosol] + NADH [cytosol] → Menaquinol 8 [cytosol] + NAD+ [cytosol] + 3 H+ [periplasm]
   Genes: NZ_CP022413_2_1734

13. NADH dehydrogenase (menaquinone-8 & 2 protons), EC 1.6.5.3
   3 H+ [cytosol] + Menaquinone 8 [cytosol] + NADH [cytosol] → Menaquinol 8 [cytosol] + NAD+ [cytosol] + 2 H+ [extracellular space]
   Genes: NZ_CP022413_2_614

14. Dimethyl sulfoxide reductase (Demethylmenaquinol 8)
   2-Demethylmenaquinol 8 [cytosol] + Dimethyl sulfoxide [extracellular space] → 2-Demethylmenaquinone 8 [cytosol] + Dimethyl sulfide [extracellular space] + H2O [extracellular space]

15. NADH dehydrogenase (demethylmenaquinone-8 & 2.8 protons), EC 1.6.5.3
   2-Demethylmenaquinone 8 [cytosol] + 3.8 H+ [cytosol] + NADH [cytosol] → 2-Demethylmenaquinol 8 [cytosol] + NAD+ [cytosol] + 2.8 H+ [extracellular space]
   Genes: NZ_CP022413_2_614

16. NADH dehydrogenase (demethylmenaquinone-8 & 0 protons)
   2-Demethylmenaquinone 8 + H+ + NADH → 2-Demethylmenaquinol 8 + NAD+  (cytosol)
   Genes: NZ_CP022413_2_614

Subsystem: Oxidative Phosphorylation